GCA_010120595.1 (dienerlab/2026_strain_course): L-alanine biosynthesis I
Organism: an organism or community that the file does not name
3 reactions and 1 gene.

reaction | equation | compartment | EC | gene rule | PMID
L-Leucine:2-oxoglutarate aminotransferase | 2-Oxoglutarate + L-Leucine ⇌ L-Glutamate + 4MOP | cytosol | 2.6.1.42 | CP038020_1_1113 | -
L-Valine:2-oxoglutarate aminotransferase | 2-Oxoglutarate + L-Valine ⇌ L-Glutamate + 3-Methyl-2-oxobutanoate | cytosol | 2.6.1.42 | CP038020_1_1113 | -
L-Isoleucine:2-oxoglutarate aminotransferase | 2-Oxoglutarate + L-Isoleucine ⇌ L-Glutamate + 3MOP | cytosol | 2.6.1.42 | CP038020_1_1113 | -